# De Novo Triacylglycerol Biosynthesis TG(18:1(9Z)/22:5(4Z,7Z,10Z,13Z,16Z)/22:5(4Z,7Z,10Z,13Z,16Z)) (SMP0075365, PW076381)

Organism: Bos taurus
Category: Metabolite Pathway / Metabolic
Propagated by homology from SMP0022457

## Steps
1. NADH + Dihydroxyacetone phosphate + Hydrogen Ion => NAD + Glycerol 3-phosphate; catalyst: Glycerol-3-phosphate dehydrogenase [NAD(+)], cytoplasmic (GPD1)
2. Oleoyl-CoA + Glycerol 3-phosphate => Coenzyme A + LPA(18:1(9Z)/0:0); catalyst: Dihydroxyacetone phosphate acyltransferase (GNPAT)
3. Transport: LPA(18:1(9Z)/0:0) [Mitochondrial Outer Membrane] => LPA(18:1(9Z)/0:0) [Endoplasmic Reticulum Membrane]
4. Osbondoyl-CoA + LPA(18:1(9Z)/0:0) => Coenzyme A + PA(18:1(9Z)/22:5(4Z,7Z,10Z,13Z,16Z)); catalyst: 1-acyl-sn-glycerol-3-phosphate acyltransferase alpha (AGPAT1)
5. Water + PA(18:1(9Z)/22:5(4Z,7Z,10Z,13Z,16Z)) => DG(18:1(9Z)/22:5(4Z,7Z,10Z,13Z,16Z)/0:0) + Phosphate; catalyst: Lipin 1 (LPIN1)
6. Osbondoyl-CoA + DG(18:1(9Z)/22:5(4Z,7Z,10Z,13Z,16Z)/0:0) => Coenzyme A + TG(18:1(9Z)/22:5(4Z,7Z,10Z,13Z,16Z)/22:5(4Z,7Z,10Z,13Z,16Z)); catalyst: Diacylglycerol O-acyltransferase 1 (DGAT1)

## Linked pathways
Glycolysis via Dihydroxyacetone phosphate

## Proteins
Glycerol-3-phosphate dehydrogenase [NAD(+)], cytoplasmic (GPD1, Q5EA88); Dihydroxyacetone phosphate acyltransferase (GNPAT, A4IF87); Lipin 1 (LPIN1, E1BPE8); Diacylglycerol O-acyltransferase 1 (DGAT1, Q8MK44); 1-acyl-sn-glycerol-3-phosphate acyltransferase alpha (AGPAT1, Q95JH2)

## Metabolites
Coenzyme A; DG(18:1(9Z)/22:5(4Z,7Z,10Z,13Z,16Z)/0:0); Dihydroxyacetone phosphate; Glycerol 3-phosphate; Hydrogen Ion; LPA(18:1(9Z)/0:0); NAD; NADH; Oleoyl-CoA; Osbondoyl-CoA; PA(18:1(9Z)/22:5(4Z,7Z,10Z,13Z,16Z)); Phosphate; TG(18:1(9Z)/22:5(4Z,7Z,10Z,13Z,16Z)/22:5(4Z,7Z,10Z,13Z,16Z)); Water

## Description
A triglyceride (TG, triacylglycerol, TAG, or triacylglyceride) is an ester derived from glycerol and three fatty acids. Triglycerides are the main constituents of body fat in humans and other animals, as well as vegetable fat. They are also present in the blood to enable the bidirectional transference of adipose fat and blood glucose from the liver, and are a major component of human skin oils (Wikipedia). De novo biosynthesis of triglycerides is also known as the phosphatidic acid pathway, and it is mainly associated with the liver and adipose tissue. All membrane-localized enzymes are coloured dark green in the image. First, dihydroxyacetone phosphate (or glycerone phosphate) from glycolysis is used by the cytosolic enzyme glycerol-3-phosphate dehydrogenase [NAD(+)] to synthesize sn-glycerol 3-phosphate. Second, the mitochondrial outer membrane enzyme glycerol-3-phosphate acyltransferase esterifies an acyl-group to the sn-1 position of sn-glycerol 3-phosphate to form 1-acyl-sn-glycerol 3-phosphate (lysophosphatidic acid or LPA). The next three steps are localized to the endoplasmic reticulum membrane. The enzyme 1-acyl-sn-glycerol-3-phosphate acyltransferase converts LPA into phosphatidic acid (1,2-diacyl-sn-glycerol 3-phosphate) by esterifying an acyl-group to the sn-2 position of the glycerol backbone. Next, magnesium-dependent phosphatidate phosphatase catalyzes the conversion of phosphatidic acid into diacylglycerol. Last, the enzyme diacylglycerol O-acyltransferase synthesizes triacylglycerol from diacylglycerol and a fatty acyl-CoA.

## References
PMID 8944226, PMID 16305752, PMID 11860120, PMID 19393038, PMID 11827942, PMID 12077321